Nucleotide metabolism - Linepithema humile (Argentine ant)
KEGG pathway lhu01232
Organism: Linepithema humile (Argentine ant) (Eukaryotes > Animals > Insects > Hymenoptera)
Derived from the reference map by orthology, which does not show that the pathway is active here.
Class: Pathway map

[Deoxyribonucleotide biosynthesis, ADP/GDP/CDP/UDP => dATP/dGTP/dCTP/dUTP (module M00053, complete in this genome)]
(1) ADP => dADP. dADP + Thioredoxin disulfide + H2O <=> Thioredoxin + ADP (R02017, EC 1.17.4.1). Catalysed by ribonucleoside-diphosphate reductase subunit M1: 105670072, 105670998, RnrL (105679058); ribonucleoside-diphosphate reductase subunit M2: RnrS (105667883).
(2) dADP <=> dATP. ATP + dADP <=> ADP + dATP (R01137, EC 2.7.4.6). Catalysed by nucleoside-diphosphate kinase: 105668507, nmdyn-D7 (105671421), awd (105680102).
(3) New starting compound: GDP => dGDP. dGDP + Thioredoxin disulfide + H2O <=> GDP + Thioredoxin (R02019, EC 1.17.4.1). Catalysed by ribonucleoside-diphosphate reductase subunit M1: 105670072, 105670998, RnrL; ribonucleoside-diphosphate reductase subunit M2: RnrS.
(4) dGDP <=> dGTP. ATP + dGDP <=> ADP + dGTP (R01857, EC 2.7.4.6). Catalysed by nucleoside-diphosphate kinase: 105668507, nmdyn-D7, awd.
(5) New starting compound: CDP => dCDP. dCDP + Thioredoxin disulfide + H2O <=> Thioredoxin + CDP (R02024, EC 1.17.4.1). Catalysed by ribonucleoside-diphosphate reductase subunit M1: 105670072, 105670998, RnrL; ribonucleoside-diphosphate reductase subunit M2: RnrS.
(6) dCDP <=> dCTP. ATP + dCDP <=> ADP + dCTP (R02326, EC 2.7.4.6). Catalysed by nucleoside-diphosphate kinase: 105668507, nmdyn-D7, awd.
(7) New starting compound: UDP <=> dUDP. dUDP + Thioredoxin disulfide + H2O <=> Thioredoxin + UDP (R02018, EC 1.17.4.1). Catalysed by ribonucleoside-diphosphate reductase subunit M1: 105670072, 105670998, RnrL; ribonucleoside-diphosphate reductase subunit M2: RnrS.
(8) dUDP <=> dUTP. ATP + dUDP <=> ADP + dUTP (R02331, EC 2.7.4.6). Catalysed by nucleoside-diphosphate kinase: 105668507, nmdyn-D7, awd.

[Adenine ribonucleotide degradation, AMP => Urate (module M00958, complete in this genome)]
(1) AMP => IMP. AMP + H2O <=> IMP + Ammonia (R00181, EC 3.5.4.6). Catalysed by AMP deaminase: AMPdeam (105677384).
(2) IMP => Inosine. IMP + H2O <=> Inosine + Orthophosphate (R01126, EC 3.1.3.5). Catalysed by 5'-nucleotidase: Nt5b (105674747); 5'-nucleotidase: 105669836.
(3) From the substrate of step 1: AMP => Adenosine. AMP + H2O <=> Adenosine + Orthophosphate (R00183, EC 3.1.3.5). Catalysed by 5'-nucleotidase: Nt5b; 5'-nucleotidase: 105669836.
(4) Adenosine => Inosine. Adenosine + H2O <=> Inosine + Ammonia (R01560, EC 3.5.4.4). Catalysed by adenosine deaminase CECR1: 105676482.
(5) Inosine <=> Hypoxanthine. Inosine + Orthophosphate <=> Hypoxanthine + alpha-D-Ribose 1-phosphate (R01863, EC 2.4.2.1). Catalysed by purine-nucleoside phosphorylase: 105674885.
(6) Hypoxanthine => Xanthine. Hypoxanthine + NAD+ + H2O <=> Xanthine + NADH + H+ (R01768, EC 1.17.1.4). Catalysed by xanthine dehydrogenase/oxidase: ry (105669451), 105671669. Alternatively: Hypoxanthine + Oxygen + H2O <=> Xanthine + Hydrogen peroxide (R01769, EC 1.17.3.2). Catalysed by xanthine dehydrogenase/oxidase: ry, 105671669.
(7) Xanthine => Urate. Xanthine + NAD+ + H2O <=> Urate + NADH + H+ (R02103, EC 1.17.1.4). Catalysed by xanthine dehydrogenase/oxidase: ry, 105671669. Alternatively: Xanthine + H2O + Oxygen <=> Urate + Hydrogen peroxide (R02107, EC 1.17.3.2). Catalysed by xanthine dehydrogenase/oxidase: ry, 105671669.

[Adenine ribonucleotide biosynthesis, IMP => ADP,ATP (module M00049, complete in this genome)]
(1) IMP => N6-(1,2-Dicarboxyethyl)-AMP. GTP + IMP + L-Aspartate <=> GDP + Orthophosphate + N6-(1,2-Dicarboxyethyl)-AMP (R01135, EC 6.3.4.4). Catalysed by adenylosuccinate synthase: Adss (105676507).
(2) N6-(1,2-Dicarboxyethyl)-AMP => AMP. N6-(1,2-Dicarboxyethyl)-AMP <=> Fumarate + AMP (R01083, EC 4.3.2.2). Catalysed by adenylosuccinate lyase: Adsl (105673778).
(3) AMP <=> ADP. ATP + AMP <=> 2 ADP (R00127, EC 2.7.4.3). Catalysed by adenylate kinase: Ak2 (105667343), Ak1 (105669865), 105675665; adenylate kinase: Ak6 (105679128). Alternatively: Nucleoside triphosphate + AMP <=> NDP + ADP (R00333, EC 2.7.4.10). Catalysed by nucleoside-triphosphate--adenylate kinase: Ak3 (105676787).
(4) ADP <=> ATP. ATP + NDP <=> ADP + Nucleoside triphosphate (R00331, EC 2.7.4.6). Catalysed by nucleoside-diphosphate kinase: 105668507, nmdyn-D7, awd.

[Guanine ribonucleotide biosynthesis, IMP => GDP,GTP (module M00050, complete in this genome)]
(1) IMP => Xanthosine 5'-phosphate. IMP + NAD+ + H2O <=> Xanthosine 5'-phosphate + NADH + H+ (R01130, EC 1.1.1.205). Catalysed by IMP dehydrogenase: ras (105674192).
(2) Xanthosine 5'-phosphate => GMP. ATP + Xanthosine 5'-phosphate + Ammonia <=> AMP + Diphosphate + GMP (R01230, EC 6.3.5.2). Catalysed by GMP synthase (glutamine-hydrolysing): bur (105678168). Alternatively: ATP + Xanthosine 5'-phosphate + L-Glutamine + H2O <=> AMP + Diphosphate + GMP + L-Glutamate (R01231, EC 6.3.5.2). Catalysed by GMP synthase (glutamine-hydrolysing): bur.
(3) GMP <=> GDP. ATP + GMP <=> ADP + GDP (R00332, EC 2.7.4.8). Catalysed by guanylate kinase: 105674201.
(4) GDP <=> GTP. ATP + GDP <=> ADP + GTP (R00330, EC 2.7.4.6). Catalysed by nucleoside-diphosphate kinase: 105668507, nmdyn-D7, awd.

[Pyrimidine ribonucleotide biosynthesis, UMP => UDP/UTP,CDP/CTP (module M00052, complete in this genome)]
(1) UMP <=> UDP. ATP + UMP <=> ADP + UDP (R00158, EC 2.7.4.14). Catalysed by UMP-CMP kinase: Dak1 (105673121).
(2) UDP <=> UTP. ATP + UDP <=> ADP + UTP (R00156, EC 2.7.4.6). Catalysed by nucleoside-diphosphate kinase: 105668507, nmdyn-D7, awd.
(3) UTP => CTP. ATP + UTP + Ammonia <=> ADP + Orthophosphate + CTP (R00571, EC 6.3.4.2). Catalysed by CTP synthase: Ctps (105668434). Alternatively: ATP + UTP + L-Glutamine + H2O <=> ADP + Orthophosphate + CTP + L-Glutamate (R00573, EC 6.3.4.2). Catalysed by CTP synthase: Ctps.
(4) CTP <=> CDP. ATP + CDP <=> ADP + CTP (R00570, EC 2.7.4.6). Catalysed by nucleoside-diphosphate kinase: 105668507, nmdyn-D7, awd.

[Guanine ribonucleotide degradation, GMP => Urate (module M00959, complete in this genome)]
(1) GMP => Guanosine. GMP + H2O <=> Guanosine + Orthophosphate (R01227, EC 3.1.3.5). Catalysed by 5'-nucleotidase: Nt5b; 5'-nucleotidase: 105669836.
(2) Guanosine <=> Guanine. Guanosine + Orthophosphate <=> Guanine + alpha-D-Ribose 1-phosphate (R02147, EC 2.4.2.1). Catalysed by purine-nucleoside phosphorylase: 105674885.
(3) Guanine => Xanthine. Guanine + H2O <=> Xanthine + Ammonia (R01676, EC 3.5.4.3). Catalysed by guanine deaminase: DhpD (105677823).
(4) Xanthine => Urate. Reaction R02103 (ry, 105671669), as in step 7 of module M00958. Alternatively: Reaction R02107 (ry, 105671669), as in step 7 of module M00958.

[Pyrimidine deoxyribonucleotide biosynthesis, UDP => dTTP (module M00938, partly present)]
(1) UDP <=> dUDP. Reaction R02018 (105670072, 105670998, RnrL, RnrS), as in step 7 of module M00053.
(2) dUDP <=> dUTP. Reaction R02331 (105668507, nmdyn-D7, awd), as in step 8 of module M00053.
(3) dUTP => dUMP. Reaction R02100. No gene is listed for this step.
(4) dUMP => dTMP. dUMP + 5,10-Methylenetetrahydrofolate <=> Dihydrofolate + dTMP (R02101, EC 2.1.1.45). Catalysed by thymidylate synthase: Ts (105677842).
(5) dTMP => dTDP. ATP + dTMP <=> ADP + dTDP (R02094, EC 2.7.4.9). Catalysed by dTMP kinase: 105675749.
(6) dTDP <=> dTTP. ATP + dTDP <=> ADP + dTTP (R02093, EC 2.7.4.6). Catalysed by nucleoside-diphosphate kinase: 105668507, nmdyn-D7, awd.

[Further reactions]
* Adenine <=> AMP. AMP + Diphosphate <=> Adenine + 5-Phospho-alpha-D-ribose 1-diphosphate (R00190, EC 2.4.2.7). Catalysed by adenine phosphoribosyltransferase: Aprt (105678908).
* GDP => GMP. GDP + H2O <=> GMP + Orthophosphate (R00328, EC 3.6.1.6). Catalysed by ectonucleoside triphosphate diphosphohydrolase 5/6: NTPase (105671908); soluble calcium-activated nucleotidase 1: 105678914.
* GMP => IMP. IMP + Ammonia + NADP+ <=> GMP + NADPH + H+ (R01134, EC 1.7.1.7). Catalysed by GMP reductase: 105670074.
* Deoxyguanosine => dGMP. ATP + Deoxyguanosine <=> ADP + dGMP (R01967, EC 2.7.1.145). Catalysed by deoxynucleoside kinase: dnk (105672005), 105672239.
* dGMP => Deoxyguanosine. dGMP + H2O <=> Deoxyguanosine + Orthophosphate (R01968, EC 3.1.3.5, 3.1.3.89). Catalysed by 5'-nucleotidase: Nt5b; 5'-deoxynucleotidase: 105676628; 5'-nucleotidase: 105669836.
* Deoxyguanosine <=> Guanine. Deoxyguanosine + Orthophosphate <=> Guanine + 2-Deoxy-D-ribose 1-phosphate (R01969, EC 2.4.2.1). Catalysed by purine-nucleoside phosphorylase: 105674885.
* dGMP <=> dGDP. ATP + dGMP <=> ADP + dGDP (R02090, EC 2.7.4.8). Catalysed by guanylate kinase: 105674201.
* UMP => Uridine. UMP + H2O <=> Uridine + Orthophosphate (R00963, EC 3.1.3.5). Catalysed by 5'-nucleotidase: Nt5b; 5'-nucleotidase: 105669836.
* Uridine => UMP. ATP + Uridine <=> ADP + UMP (R00964, EC 2.7.1.48). Catalysed by uridine kinase: l(2)k01209 (105676321), Uck (105677591).
* Uridine => UMP. GTP + Uridine <=> GDP + UMP (R00968, EC 2.7.1.48). Catalysed by uridine kinase: l(2)k01209, Uck.
* Uridine <=> Uracil. Uridine + Orthophosphate <=> Uracil + alpha-D-Ribose 1-phosphate (R01876, EC 2.4.2.3). Catalysed by uridine phosphorylase: 105678953.
* CMP => Cytidine. CMP + H2O <=> Cytidine + Orthophosphate (R00511, EC 3.1.3.5, 3.1.3.91). Catalysed by 5'-nucleotidase: Nt5b; 5'-nucleotidase: 105669836; 7-methylguanosine nucleotidase: cN-IIIB (105677825).
* Cytidine => CMP. ATP + Cytidine <=> ADP + CMP (R00513, EC 2.7.1.48). Catalysed by uridine kinase: l(2)k01209, Uck.
* CMP <=> CDP. ATP + CMP <=> ADP + CDP (R00512, EC 2.7.4.14). Catalysed by UMP-CMP kinase: Dak1.
* Cytidine => CMP. GTP + Cytidine <=> GDP + CMP (R00517, EC 2.7.1.48). Catalysed by uridine kinase: l(2)k01209, Uck.
* Cytidine => Uridine. Cytidine + H2O <=> Uridine + Ammonia (R01878, EC 3.5.4.5). Catalysed by cytidine deaminase: 105679360.
* dUMP => dUDP. ATP + dUMP <=> ADP + dUDP (R02098, EC 2.7.4.9). Catalysed by dTMP kinase: 105675749.
* dUMP => Deoxyuridine. dUMP + H2O <=> Deoxyuridine + Orthophosphate (R02102, EC 3.1.3.5, 3.1.3.89). Catalysed by 5'-nucleotidase: Nt5b; 5'-deoxynucleotidase: 105676628; 5'-nucleotidase: 105669836.
* Deoxyuridine => dUMP. ATP + Deoxyuridine <=> ADP + dUMP (R02099, EC 2.7.1.145). Catalysed by deoxynucleoside kinase: dnk, 105672239.
* dCMP => Deoxycytidine. dCMP + H2O <=> Deoxycytidine + Orthophosphate (R01664, EC 3.1.3.5, 3.1.3.89). Catalysed by 5'-nucleotidase: Nt5b; 5'-deoxynucleotidase: 105676628; 5'-nucleotidase: 105669836.
* Deoxycytidine => dCMP. ATP + Deoxycytidine <=> ADP + dCMP (R01666, EC 2.7.1.145). Catalysed by deoxynucleoside kinase: dnk, 105672239.
* dCMP <=> dCDP. ATP + dCMP <=> ADP + dCDP (R01665, EC 2.7.4.14). Catalysed by UMP-CMP kinase: Dak1.
* Deoxycytidine => Deoxyuridine. Deoxycytidine + H2O <=> Deoxyuridine + Ammonia (R02485, EC 3.5.4.5). Catalysed by cytidine deaminase: 105679360.
* dTMP => Thymidine. dTMP + H2O <=> Thymidine + Orthophosphate (R01569, EC 3.1.3.5, 3.1.3.89). Catalysed by 5'-nucleotidase: Nt5b; 5'-deoxynucleotidase: 105676628; 5'-nucleotidase: 105669836.
* Thymidine => dTMP. ATP + Thymidine <=> ADP + dTMP (R01567, EC 2.7.1.145). Catalysed by deoxynucleoside kinase: dnk, 105672239.
* Adenosine <=> AMP. ATP + Adenosine <=> ADP + AMP (R00185, EC 2.7.1.20). Catalysed by adenosine kinase: 105670602, Adk2 (105676971).
* Adenosine <=> Adenine. Adenosine + Orthophosphate <=> Adenine + alpha-D-Ribose 1-phosphate (R01561, EC 2.4.2.1). Catalysed by purine-nucleoside phosphorylase: 105674885.
* Xanthosine 5'-phosphate => Xanthosine. Xanthosine 5'-phosphate + H2O <=> Xanthosine + Orthophosphate (R02719, EC 3.1.3.5). Catalysed by 5'-nucleotidase: Nt5b; 5'-nucleotidase: 105669836.
* Xanthosine <=> Xanthine. Xanthosine + Orthophosphate <=> Xanthine + alpha-D-Ribose 1-phosphate (R02297, EC 2.4.2.1). Catalysed by purine-nucleoside phosphorylase: 105674885.
* ATP => ADP. ATP + H2O <=> ADP + Orthophosphate (R00086, EC 3.6.1.15). Catalysed by nucleoside-triphosphatase: 105677404.
* XTP => Xanthosine 5'-phosphate. XTP + H2O <=> Xanthosine 5'-phosphate + Diphosphate (R02720, EC 3.6.1.66). Catalysed by XTP/dITP diphosphohydrolase: 105670979.
* dIDP <=> dITP. ATP + dIDP <=> ADP + dITP (R03530, EC 2.7.4.6). Catalysed by nucleoside-diphosphate kinase: 105668507, nmdyn-D7, awd.
* dITP => 2'-Deoxyinosine 5'-phosphate. dITP + H2O <=> 2'-Deoxyinosine 5'-phosphate + Diphosphate (R03531, EC 3.6.1.66). Catalysed by XTP/dITP diphosphohydrolase: 105670979.
* 2'-Deoxyinosine 5'-phosphate => Deoxyinosine. 2'-Deoxyinosine 5'-phosphate + H2O <=> Deoxyinosine + Orthophosphate (R12958, EC 3.1.3.5, 3.1.3.89). Catalysed by 5'-nucleotidase: Nt5b; 5'-deoxynucleotidase: 105676628; 5'-nucleotidase: 105669836.
* Deoxyinosine <=> Hypoxanthine. Deoxyinosine + Orthophosphate <=> Hypoxanthine + 2-Deoxy-D-ribose 1-phosphate (R02748, EC 2.4.2.1). Catalysed by purine-nucleoside phosphorylase: 105674885.
* IDP <=> ITP. ATP + IDP <=> ADP + ITP (R00722, EC 2.7.4.6). Catalysed by nucleoside-diphosphate kinase: 105668507, nmdyn-D7, awd.
* IDP => IMP. IDP + H2O <=> IMP + Orthophosphate (R00961, EC 3.6.1.6). Catalysed by ectonucleoside triphosphate diphosphohydrolase 5/6: NTPase; soluble calcium-activated nucleotidase 1: 105678914.
* dAMP <=> dADP. ATP + dAMP <=> ADP + dADP (R01547, EC 2.7.4.3). Catalysed by adenylate kinase: Ak2, Ak1, 105675665; adenylate kinase: Ak6.
* dAMP => Deoxyadenosine. dAMP + H2O <=> Deoxyadenosine + Orthophosphate (R02088, EC 3.1.3.5, 3.1.3.89). Catalysed by 5'-nucleotidase: Nt5b; 5'-deoxynucleotidase: 105676628; 5'-nucleotidase: 105669836.
* Deoxyadenosine => dAMP. ATP + Deoxyadenosine <=> ADP + dAMP (R02089, EC 2.7.1.145). Catalysed by deoxynucleoside kinase: dnk, 105672239.
* Deoxyadenosine => Deoxyinosine. Deoxyadenosine + H2O <=> Deoxyinosine + Ammonia (R02556, EC 3.5.4.4). Catalysed by adenosine deaminase CECR1: 105676482.
* Deoxyadenosine <=> Adenine. Deoxyadenosine + Orthophosphate <=> Adenine + 2-Deoxy-D-ribose 1-phosphate (R02557, EC 2.4.2.1). Catalysed by purine-nucleoside phosphorylase: 105674885.

[Modules complete in this genome]
* Adenine ribonucleotide biosynthesis, IMP => ADP,ATP (M00049)
* Guanine ribonucleotide biosynthesis, IMP => GDP,GTP (M00050)
* Pyrimidine ribonucleotide biosynthesis, UMP => UDP/UTP,CDP/CTP (M00052)
* Deoxyribonucleotide biosynthesis, ADP/GDP/CDP/UDP => dATP/dGTP/dCTP/dUTP (M00053)
* Guanine ribonucleotide degradation, GMP => Urate (M00959)
* Adenine ribonucleotide degradation, AMP => Urate (M00958)
